Transport in an organism or community that the file does not name (part 2 of 3)
Subsystem of iPC815 (SBRG/bigg_models_data), a genome-scale metabolic model of an organism or community that the file does not name. It holds 533 reactions and 134 genes.

182. D-lactate transport via proton symport (periplasm) (D__LACt2pp)
   H+ [periplasm] + D-Lactate [periplasm] <-> D-Lactate [cytosol] + H+ [cytosol]

183. Dimethyl sulfoxide transport via diffusion (extracellular to periplasm) (DMSOtex)
   Dimethyl sulfoxide [extracellular] <-> Dimethyl sulfoxide [periplasm]
   Genes: YPO1222

184. Dimethyl sulfide transport via diffusion (extracellular to periplasm) (DMStex)
   Dimethyl sulfide [extracellular] <-> Dimethyl sulfide [periplasm]
   Genes: YPO1222

185. dopamine transport via diffusion (extracellular to periplasm) (DOPAtex)
   Dopamine [extracellular] <-> Dopamine [periplasm]
   Genes: YPO1222

186. D-serine transport via diffusion (extracellular to periplasm) (DSERtex)
   D-Serine [extracellular] <-> D-Serine [periplasm]
   Genes: YPO1222

187. D-serine transport in via proton symport (periplasm) (DSERt2pp)
   H+ [periplasm] + D-Serine [periplasm] -> D-Serine [cytosol] + H+ [cytosol]
   Genes: YPO3854

188. dTMP transport via diffusion (extracellular to periplasm) (DTMPtex)
   dTMP [extracellular] <-> dTMP [periplasm]
   Genes: YPO1222

189. dUMP transport via diffusion (extracellular to periplasm) (DUMPtex)
   dUMP [extracellular] <-> dUMP [periplasm]
   Genes: YPO1222

190. deoxyuridine transport via diffusion (extracellular to periplasm) (DURItex)
   Deoxyuridine [extracellular] <-> Deoxyuridine [periplasm]

191. deoxyuridine transport in via proton symport (periplasm) (DURIt2pp)
   H+ [periplasm] + Deoxyuridine [periplasm] -> H+ [cytosol] + Deoxyuridine [cytosol]
   Genes: YPO2983

192. ethanolamine transport via diffusion (extracellular) (ETHAtex)
   Ethanolamine [extracellular] <-> Ethanolamine [periplasm]
   Genes: YPO1222

193. ethanolamine transport in via proton symport (ETHAt2pp)
   H+ [periplasm] + Ethanolamine [periplasm] -> H+ [cytosol] + Ethanolamine [cytosol]

194. ethanesulfonate transport via diffusion (extracellular to periplasm) (ETHSO3tex)
   ethanesulfonate [extracellular] <-> ethanesulfonate [periplasm]
   Genes: YPO1222

195. ethanesulfonate transport via ABC system (periplasm) (ETHSO3abcpp)
   H2O [cytosol] + ATP [cytosol] + ethanesulfonate [periplasm] -> ethanesulfonate [cytosol] + Phosphate [cytosol] + ADP [cytosol] + H+ [cytosol]
   Genes: (YPO3624) and (YPO3627) and (YPO3626)

196. ethanol transport via diffusion (extracellular to periplasm) (ETOHtex)
   Ethanol [extracellular] <-> Ethanol [periplasm]
   Genes: YPO1222

197. ethanol reversible transport via proton symport (periplasm) (ETOHt2rpp)
   H+ [periplasm] + Ethanol [periplasm] <-> H+ [cytosol] + Ethanol [cytosol]

198. fructose 6-phosphate transport via diffusion (extracellular to periplasm) (F6Ptex)
   D-Fructose 6-phosphate [extracellular] <-> D-Fructose 6-phosphate [periplasm]
   Genes: YPO1222

199. formaldehyde transport via diffusion (extracellular to periplasm) (FALDtex)
   Formaldehyde [extracellular] <-> Formaldehyde [periplasm]
   Genes: YPO1222

200. formaldehyde transport via diffusion (periplasm) (FALDtpp)
   Formaldehyde [periplasm] <-> Formaldehyde [cytosol]

201. iron (II) transport via diffusion (extracellular to periplasm) (FE2tex)
   Fe2+ [extracellular] <-> Fe2+ [periplasm]
   Genes: YPO1222

202. ferric-dicitrate transport via ton system (extracellular) (FE3DCITtonex)
   H+ [periplasm] + Fe(III)dicitrate [extracellular] -> H+ [cytosol] + Fe(III)dicitrate [periplasm]
   Genes: (YPO3910) and ((YPO2193) and (YPO0683) and (YPO0682))

203. ferric 2;3-dihydroxybenzoylserine transport via ton system (extracellular) (FE3DHBZStonex)
   H+ [periplasm] + ferric 2;3-dihydroxybenzoylserine [extracellular] -> H+ [cytosol] + ferric 2;3-dihydroxybenzoylserine [periplasm]
   Genes: (YPO2193) and (YPO0683) and (YPO0682)

204. Fe(III)hydroxamine transport via ton system (extracellular) (FE3HOXtonex)
   Fe(III)hydroxamate [extracellular] + H+ [periplasm] -> Fe(III)hydroxamate [periplasm] + H+ [cytosol]
   Genes: (YPO2193) and (YPO0683) and (YPO0682)

205. iron (III) transport via diffusion (extracellular to periplasm) (FE3tex)
   Fe3+ [extracellular] <-> Fe3+ [periplasm]
   Genes: YPO1222

206. ferrichrome transport via ton system (extracellular) (FECRMtonex)
   Ferrichrome [extracellular] + H+ [periplasm] -> H+ [cytosol] + Ferrichrome [periplasm]
   Genes: (YPO2193) and (YPO0683) and (YPO0682)

207. Fe-enterobactin transport via ton system (extracellular) (FEENTERtonex)
   H+ [periplasm] + Fe-enterobactin [extracellular] -> Fe-enterobactin [periplasm] + H+ [cytosol]
   Genes: (YPO2193) and (YPO0683) and (YPO0682)

208. ferroxamine transport via ton system (extracellular) (FEOXAMtonex)
   H+ [periplasm] + ferroxamine [extracellular] -> H+ [cytosol] + ferroxamine [periplasm]
   Genes: (YPO2193) and (YPO0683) and (YPO0682)

209. formate transport via diffusion (extracellular to periplasm) (FORtex)
   Formate [extracellular] <-> Formate [periplasm]
   Genes: YPO1222

210. formate transport via proton symport (uptake only; periplasm) (FORt2pp)
   H+ [periplasm] + Formate [periplasm] -> H+ [cytosol] + Formate [cytosol]
   Genes: YPO1384

211. formate transport via diffusion (cytoplasm to periplasm) (FORtppi)
   Formate [cytosol] -> Formate [periplasm]
   Genes: YPO1384

212. fructoselysine transporter via diffusion (extracellular) (FRULYStex)
   fructoselysine [extracellular] <-> fructoselysine [periplasm]
   Genes: YPO1222

213. D-fructose transport via diffusion (extracellular to periplasm) (FRUtex)
   D-Fructose [extracellular] <-> D-Fructose [periplasm]
   Genes: YPO1222

214. Fructose transport via PEP:Pyr PTS (f6p generating) (periplasm) (FRUpts2pp)
   D-Fructose [periplasm] + Phosphoenolpyruvate [cytosol] -> D-Fructose 6-phosphate [cytosol] + pyruvate [cytosol]
   Genes: (YPO1758) and (YPO1757) and (YPO1756) and (YPO2993)

215. D-fructose transport via PEP:Pyr PTS (periplasm) (FRUptspp)
   D-Fructose [periplasm] + Phosphoenolpyruvate [cytosol] -> D-Fructose 1-phosphate [cytosol] + pyruvate [cytosol]
   Genes: (YPO1300) and (YPO1298) and (YPO2993)

216. D-fructuronate transport via diffusion (extracellular) (FRUURtex)
   D-Fructuronate [extracellular] <-> D-Fructuronate [periplasm]
   Genes: YPO1222

217. D-fructuronate transport via proton symport; reversible (periplasm) (FRUURt2rpp)
   H+ [periplasm] + D-Fructuronate [periplasm] <-> D-Fructuronate [cytosol] + H+ [cytosol]
   Genes: YPO0767

218. L-fucose transport via diffusion (extracellular to periplasm) (FUCtex)
   L-Fucose [extracellular] <-> L-Fucose [periplasm]
   Genes: YPO1222

219. L-fucose transport via proton symport (periplasm) (FUCtpp)
   H+ [periplasm] + L-Fucose [periplasm] <-> H+ [cytosol] + L-Fucose [cytosol]

220. Fumarate transport via diffusion (extracellular to periplasm) (FUMtex)
   Fumarate [extracellular] <-> Fumarate [periplasm]
   Genes: YPO1222

221. Fumarate transport via proton symport (2 H) (periplasm) (FUMt2_2pp)
   Fumarate [periplasm] + 2 H+ [periplasm] -> 2 H+ [cytosol] + Fumarate [cytosol]
   Genes: YPO3992

222. Fumarate transport via proton symport (3 H) (periplasm) (FUMt2_3pp)
   3 H+ [periplasm] + Fumarate [periplasm] -> Fumarate [cytosol] + 3 H+ [cytosol]
   Genes: YPO0347

223. D-glucose 1-phosphate transport via diffusion (G1Ptex)
   D-Glucose 1-phosphate [extracellular] <-> D-Glucose 1-phosphate [periplasm]
   Genes: YPO1222

224. glycero-3-phosphocholine transport via diffusion (extracellular to periplasm) (G3PCtex)
   sn-Glycero-3-phosphocholine [extracellular] <-> sn-Glycero-3-phosphocholine [periplasm]
   Genes: YPO1222

225. sn-glycerol-3-phosphocholine transport via ABC system (periplasm) (G3PCabcpp)
   H2O [cytosol] + sn-Glycero-3-phosphocholine [periplasm] + ATP [cytosol] -> Phosphate [cytosol] + ADP [cytosol] + H+ [cytosol] + sn-Glycero-3-phosphocholine [cytosol]
   Genes: (YPO3795) and (YPO3796) and (YPO3793) and (YPO3794)

226. glycero-3-phosphoethanolamine transport via diffusion (extracellular to periplasm) (G3PEtex)
   sn-Glycero-3-phosphoethanolamine [extracellular] <-> sn-Glycero-3-phosphoethanolamine [periplasm]
   Genes: YPO1222

227. sn-glycerol-3-phosphoethanolamine transport via ABC system (periplasm) (G3PEabcpp)
   ATP [cytosol] + H2O [cytosol] + sn-Glycero-3-phosphoethanolamine [periplasm] -> Phosphate [cytosol] + ADP [cytosol] + H+ [cytosol] + sn-Glycero-3-phosphoethanolamine [cytosol]
   Genes: (YPO3795) and (YPO3796) and (YPO3793) and (YPO3794)

228. glycerophoglycerol transport via diffusion (extracellular to periplasm) (G3PGtex)
   Glycerophosphoglycerol [extracellular] <-> Glycerophosphoglycerol [periplasm]
   Genes: YPO1222

229. sn-glycerol-3-phosphoglycerol transport via ABC system (periplasm) (G3PGabcpp)
   H2O [cytosol] + ATP [cytosol] + Glycerophosphoglycerol [periplasm] -> Phosphate [cytosol] + ADP [cytosol] + H+ [cytosol] + Glycerophosphoglycerol [cytosol]
   Genes: (YPO3795) and (YPO3796) and (YPO3793) and (YPO3794)

230. glycero-3-phospho-1-inositol transport via diffusion (extracellular to periplasm) (G3PItex)
   sn-Glycero-3-phospho-1-inositol [extracellular] <-> sn-Glycero-3-phospho-1-inositol [periplasm]
   Genes: YPO1222

231. sn-glycerol-3-phosphoethanolamine transport via ABC system (periplasm) (G3PIabcpp)
   H2O [cytosol] + sn-Glycero-3-phospho-1-inositol [periplasm] + ATP [cytosol] -> Phosphate [cytosol] + ADP [cytosol] + H+ [cytosol] + sn-Glycero-3-phospho-1-inositol [cytosol]
   Genes: (YPO3795) and (YPO3796) and (YPO3793) and (YPO3794)

232. glycerophosphserine transport via diffusion (extracellular to periplasm) (G3PStex)
   Glycerophosphoserine [extracellular] <-> Glycerophosphoserine [periplasm]
   Genes: YPO1222

233. sn-glycerol-3-phosphoserine transport via ABC system (periplasm) (G3PSabcpp)
   Glycerophosphoserine [periplasm] + H2O [cytosol] + ATP [cytosol] -> Phosphate [cytosol] + ADP [cytosol] + H+ [cytosol] + Glycerophosphoserine [cytosol]
   Genes: (YPO3795) and (YPO3796) and (YPO3793) and (YPO3794)

234. glucose 6-phosphate transport via diffusion (extracellular to periplasm) (G6Ptex)
   D-Glucose 6-phosphate [extracellular] <-> D-Glucose 6-phosphate [periplasm]
   Genes: YPO1222

235. Glucose-6-phosphate transport via phosphate antiport (periplasm) (G6Pt6_2pp)
   2 Phosphate [cytosol] + D-Glucose 6-phosphate [periplasm] -> 2 Phosphate [periplasm] + D-Glucose 6-phosphate [cytosol]

236. D-galactose 1-phosphate transport via diffusion (extracellular to periplasm) (GAL1Ptex)
   alpha-D-Galactose 1-phosphate [extracellular] <-> alpha-D-Galactose 1-phosphate [periplasm]
   Genes: YPO1222

237. beta D-galactose transport via diffusion (extracellular to periplasm) (GALBDtex)
   beta D-Galactose [extracellular] <-> beta D-Galactose [periplasm]
   Genes: YPO1222

238. L-galactonate transport via diffusion (extracellular to periplasm) (GALCTNLtex)
   L-Galactonate [extracellular] <-> L-Galactonate [periplasm]
   Genes: YPO1222

239. L-galactonate transport via proton symport (periplasm) (GALCTNLt2pp)
   H+ [periplasm] + L-Galactonate [periplasm] -> H+ [cytosol] + L-Galactonate [cytosol]

240. D-galactonate transport via diffusion (extracellular to periplasm) (GALCTNtex)
   D-Galactonate [extracellular] <-> D-Galactonate [periplasm]
   Genes: YPO1222

241. D-galactonate transport via proton symport (periplasm) (GALCTNt2pp)
   H+ [periplasm] + D-Galactonate [periplasm] -> D-Galactonate [cytosol] + H+ [cytosol]

242. D-galactarte transport via diffusion (extracellular to periplasm) (GALCTtex)
   D-Galactarate [extracellular] <-> D-Galactarate [periplasm]
   Genes: YPO1222

243. D-galactarte transport via proton symport; reversible (periplasm) (GALCTt2rpp)
   H+ [periplasm] + D-Galactarate [periplasm] <-> H+ [cytosol] + D-Galactarate [cytosol]

244. D-galactose transport via diffusion (extracellular to periplasm) (GALtex)
   D-Galactose [extracellular] <-> D-Galactose [periplasm]
   Genes: YPO1222

245. D-galactose transport via ABC system (periplasm) (GALabcpp), EC 3.6.3.17
   D-Galactose [periplasm] + H2O [cytosol] + ATP [cytosol] -> Phosphate [cytosol] + D-Galactose [cytosol] + ADP [cytosol] + H+ [cytosol]
   Genes: (YPO1508) and (YPO1507) and (YPO1509)

246. D-galactose transport in via proton symport (periplasm) (GALt2pp)
   H+ [periplasm] + D-Galactose [periplasm] -> H+ [cytosol] + D-Galactose [cytosol]

247. Galactitol transport via diffusion (extracellular to periplasm) (GALTtex)
   Galactitol [extracellular] <-> Galactitol [periplasm]
   Genes: YPO1222

248. D-galacturonate transport via diffusion (extracellular to periplasm) (GALURtex)
   D-Galacturonate [extracellular] <-> D-Galacturonate [periplasm]
   Genes: YPO1222

249. D-galacturonate transport via proton symport; reversible (periplasm) (GALURt2rpp)
   H+ [periplasm] + D-Galacturonate [periplasm] <-> H+ [cytosol] + D-Galacturonate [cytosol]
   Genes: YPO0577

250. D-glucosamine 6-phosphate transport via diffusion (extracellular to periplasm) (GAMAN6Ptex)
   D-Glucosamine 6-phosphate [extracellular] <-> D-Glucosamine 6-phosphate [periplasm]
   Genes: YPO1222

251. D-Glucosamine 6-phosphate transport via phosphate antiport (periplasm) (GAM6Pt6_2pp)
   2 Phosphate [cytosol] + D-Glucosamine 6-phosphate [periplasm] -> 2 Phosphate [periplasm] + D-Glucosamine 6-phosphate [cytosol]

252. D-glucosamine transport via diffusion (extracellular to periplasm) (GAMtex)
   D-Glucosamine [extracellular] <-> D-Glucosamine [periplasm]
   Genes: YPO1222

253. D-glucosamine transport via PEP:Pyr PTS (periplasm) (GAMptspp)
   D-Glucosamine [periplasm] + Phosphoenolpyruvate [cytosol] -> D-Glucosamine 6-phosphate [cytosol] + pyruvate [cytosol]
   Genes: (YPO1758) and (YPO1757) and (YPO1756) and (YPO2993)

254. gamma-butyrobetaine transport via diffusion (extracellular to periplasm) (GBBTNtex)
   gamma-butyrobetaine [extracellular] <-> gamma-butyrobetaine [periplasm]
   Genes: YPO1222

255. GDP transport via diffusion (extracellular to periplasm) (GDPtex)
   GDP [extracellular] <-> GDP [periplasm]
   Genes: YPO1222

256. D-gluconate transport via diffusion (extracellular to periplasm) (GLCNtex)
   D-Gluconate [extracellular] <-> D-Gluconate [periplasm]
   Genes: YPO1222

257. D-gluconate transport via proton symport; reversible (periplasm) (GLCNt2rpp)
   D-Gluconate [periplasm] + H+ [periplasm] <-> D-Gluconate [cytosol] + H+ [cytosol]
   Genes: (YPO3954) or (YPO0767)

258. D-glucarate transport via diffusion (extracellular to periplasm) (GLCRtex)
   D-Glucarate [extracellular] <-> D-Glucarate [periplasm]
   Genes: YPO1222

259. D-glucarate transport via proton symport; reversible (periplasm) (GLCRt2rpp)
   H+ [periplasm] + D-Glucarate [periplasm] <-> H+ [cytosol] + D-Glucarate [cytosol]

260. glucose transport via diffusion (extracellular to periplasm) (GLCtex)
   D-Glucose [extracellular] <-> D-Glucose [periplasm]
   Genes: YPO1222

261. D-glucose transport via ABC system (periplasm) (GLCabcpp), EC 3.6.3.17
   D-Glucose [periplasm] + H2O [cytosol] + ATP [cytosol] -> D-Glucose [cytosol] + Phosphate [cytosol] + ADP [cytosol] + H+ [cytosol]
   Genes: (YPO1508) and (YPO1507) and (YPO1509)

262. D-glucose transport via PEP:Pyr PTS (periplasm) (GLCptspp)
   D-Glucose [periplasm] + Phosphoenolpyruvate [cytosol] -> pyruvate [cytosol] + D-Glucose 6-phosphate [cytosol]
   Genes: ((YPO2995) and (YPO1608) and (YPO2993)) or ((YPO1758) and (YPO1757) and (YPO1756) and (YPO2993)) or ((YPO2995) and (YPO2993))

263. D-glucose transport in via proton symport (periplasm) (GLCt2pp)
   H+ [periplasm] + D-Glucose [periplasm] -> D-Glucose [cytosol] + H+ [cytosol]

264. D-glucoseMaltotriose transport via diffusion (extracellular to periplasm) irreversible (GLCtexi)
   D-Glucose [extracellular] -> D-Glucose [periplasm]
   Genes: YPO3711

265. D-glucuronate 1-phosphate transport via diffusion (extracellular to periplasm) (GLCUR1Ptex)
   D-Glucuronate 1-phosphate [extracellular] <-> D-Glucuronate 1-phosphate [periplasm]
   Genes: YPO1222

266. D-glucuronat transport via diffusion (extracellular to periplasm) (GLCURtex)
   D-Glucuronate [extracellular] <-> D-Glucuronate [periplasm]
   Genes: YPO1222

267. D-glucuronate transport via proton symport; reversible (periplasm) (GLCURt2rpp)
   H+ [periplasm] + D-Glucuronate [periplasm] <-> D-Glucuronate [cytosol] + H+ [cytosol]
   Genes: YPO0577

268. L-glutamine transport via diffusion (extracellular to periplasm) (GLNtex)
   L-Glutamine [extracellular] <-> L-Glutamine [periplasm]
   Genes: YPO1222

269. L-glutamine transport via ABC system (periplasm) (GLNabcpp), EC 3.6.3.21
   H2O [cytosol] + L-Glutamine [periplasm] + ATP [cytosol] -> Phosphate [cytosol] + ADP [cytosol] + H+ [cytosol] + L-Glutamine [cytosol]
   Genes: (YPO2512) and (YPO2513) and (YPO2514)

270. L-glutamate transport via diffusion (extracellular to periplasm) (GLUtex)
   L-Glutamate [extracellular] <-> L-Glutamate [periplasm]
   Genes: YPO1222

271. L-glutamate transport via ABC system (periplasm) (GLUabcpp), EC 3.6.3.21
   L-Glutamate [periplasm] + H2O [cytosol] + ATP [cytosol] -> Phosphate [cytosol] + H+ [cytosol] + ADP [cytosol] + L-Glutamate [cytosol]
   Genes: (YPO2615) and (YPO2614) and (YPO2613) and (YPO2612)

272. L-glutamate transport via proton symport; reversible (periplasm) (GLUt2rpp)
   H+ [periplasm] + L-Glutamate [periplasm] <-> H+ [cytosol] + L-Glutamate [cytosol]
   Genes: YPO0254

273. Na+/glutamate symport (periplasm) (GLUt4pp)
   L-Glutamate [periplasm] + Sodium [periplasm] -> L-Glutamate [cytosol] + Sodium [cytosol]
   Genes: YPO0035

274. Glyceraldehyde transport via diffusion (extracellular to periplasm) (GLYALDtex)
   D-Glyceraldehyde [extracellular] <-> D-Glyceraldehyde [periplasm]
   Genes: YPO1222

275. Glyceraldehyde facilitated diffusion (periplasm) (GLYALDtpp)
   D-Glyceraldehyde [periplasm] <-> D-Glyceraldehyde [cytosol]
   Genes: YPO0091

276. Glycine betaine transport via diffusion (extracellular to periplasm) (GLYBtex)
   Glycine betaine [extracellular] <-> Glycine betaine [periplasm]
   Genes: YPO1222

277. Glycine betaine transport via ABC system (periplasm) (GLYBabcpp)
   H2O [cytosol] + Glycine betaine [periplasm] + ATP [cytosol] -> Glycine betaine [cytosol] + ADP [cytosol] + H+ [cytosol] + Phosphate [cytosol]
   Genes: (YPO1198) and (YPO1199)

278. Glycine betaine transport via proton symport (periplasm) (GLYBt2pp)
   H+ [periplasm] + Glycine betaine [periplasm] -> Glycine betaine [cytosol] + H+ [cytosol]
   Genes: YPO2494

279. Glycerol-2-phosphate transport via diffusion (extracellular to periplasm) (GLYC2Ptex)
   Glycerol 2-phosphate [extracellular] <-> Glycerol 2-phosphate [periplasm]
   Genes: YPO1222

280. Glycerol-3-phosphate transport via diffusion (extracellular to periplasm) (GLYC3Ptex)
   Glycerol 3-phosphate [extracellular] <-> Glycerol 3-phosphate [periplasm]
   Genes: YPO1222

281. sn-Glycerol 3-phosphate transport via ABC system (periplasm) (GLYC3Pabcpp), EC 3.6.3.20
   Glycerol 3-phosphate [periplasm] + H2O [cytosol] + ATP [cytosol] -> Phosphate [cytosol] + Glycerol 3-phosphate [cytosol] + H+ [cytosol] + ADP [cytosol]
   Genes: (YPO3795) and (YPO3796) and (YPO3793) and (YPO3794)

282. D-glycerate transport via diffusion (extracellular to periplasm) (GLYCAtex)
   (R)-Glycerate [extracellular] <-> (R)-Glycerate [periplasm]
   Genes: YPO1222

283. D-glycerate transport via proton symport; reversible (periplasm) (GLYCAt2rpp)
   H+ [periplasm] + (R)-Glycerate [periplasm] <-> H+ [cytosol] + (R)-Glycerate [cytosol]

284. glycolate transport via diffusion (extracellular to periplasm) (GLYCLTtex)
   Glycolate [extracellular] <-> Glycolate [periplasm]
   Genes: YPO1222

285. glycolate transport via sodium symport (periplasm) (GLYCLTt4pp)
   Glycolate [periplasm] + Sodium [periplasm] -> Glycolate [cytosol] + Sodium [cytosol]
   Genes: YPO0251

286. glycerol transport via diffusion (extracellular to periplasm) (GLYCtex)
   Glycerol [extracellular] <-> Glycerol [periplasm]
   Genes: YPO1222

287. glycerol transport via channel (periplasm) (GLYCtpp)
   Glycerol [cytosol] <-> Glycerol [periplasm]
   Genes: YPO0091

288. Glycine transport via diffusion (extracellular to periplasm) (GLYtex)
   Glycine [extracellular] <-> Glycine [periplasm]
   Genes: YPO1222

289. glycine transport in via proton symport (periplasm) (GLYt2pp)
   Glycine [periplasm] + H+ [periplasm] -> Glycine [cytosol] + H+ [cytosol]
   Genes: (YPO2494) or (YPO3854)

290. GMP transport via diffusion (extracellular to periplasm) (GMPtex)
   GMP [extracellular] <-> GMP [periplasm]
   Genes: YPO1222

291. guanosine transport via diffusion (extracellular to periplasm) (GSNtex)
   Guanosine [extracellular] <-> Guanosine [periplasm]
   Genes: YPO1222

292. guanosine transport in via proton symport (periplasm) (GSNt2pp)
   H+ [periplasm] + Guanosine [periplasm] -> H+ [cytosol] + Guanosine [cytosol]

293. glutathione (ox) transport via diffusion (extracellular to periplasm) (GTHOXtex)
   Oxidized glutathione [extracellular] <-> Oxidized glutathione [periplasm]
   Genes: YPO1222

294. glutathione export via ABC system (cytoplasm to periplasm) (GTHRDabc2pp)
   H2O [cytosol] + (reduced) Glutathione [cytosol] + ATP [cytosol] -> Phosphate [cytosol] + ADP [cytosol] + H+ [cytosol] + (reduced) Glutathione [periplasm]
   Genes: YPO3144

295. glutathione transport via diffusion (extracellular to periplasm) (GTHRDtex)
   (reduced) Glutathione [extracellular] <-> (reduced) Glutathione [periplasm]
   Genes: YPO1222

296. GTP transport via diffusion (extracellular to periplasm) (GTPtex)
   GTP [extracellular] <-> GTP [periplasm]
   Genes: YPO1222

297. hydrogen peroxide transport via diffusion (external) (H2O2tex)
   Hydrogen peroxide [extracellular] <-> Hydrogen peroxide [periplasm]
   Genes: YPO1222

298. H2O transport via diffusion (extracellular to periplasm) (H2Otex)
   H2O [extracellular] <-> H2O [periplasm]
   Genes: (YPO1222) or (YPO1435)

299. H2O transport via diffusion (periplasm) (H2Otpp)
   H2O [periplasm] <-> H2O [cytosol]

300. h2s transport (periplasm) (H2St1pp)
   Hydrogen sulfide [cytosol] -> Hydrogen sulfide [periplasm]

301. h2s transport via diffusion (extracellular to periplasm) (H2Stex)
   Hydrogen sulfide [extracellular] <-> Hydrogen sulfide [periplasm]
   Genes: YPO1222

302. hydrogen transport via diffusion (extracellular to periplasm) (H2tex)
   H2 [extracellular] <-> H2 [periplasm]
   Genes: YPO1222

303. hydrogen transport diffusion (periplasm) (H2tpp)
   H2 [periplasm] <-> H2 [cytosol]

304. 3-hydroxycinnamic acid transport via diffusion (extracellular to periplasm) (HCINNMtex)
   3-hydroxycinnamic acid [extracellular] <-> 3-hydroxycinnamic acid [periplasm]
   Genes: YPO1222

305. 3-hydroxycinnamic acid transport via proton symport; reversible (periplasm) (HCINNMt2rpp)
   H+ [periplasm] + 3-hydroxycinnamic acid [periplasm] <-> H+ [cytosol] + 3-hydroxycinnamic acid [cytosol]

306. Hexadecanoate transport via facilitated irreversible diffusion (extracellular to periplasm) (HDCAtexi)
   Hexadecanoate (n-C16:0) [extracellular] -> Hexadecanoate (n-C16:0) [periplasm]
   Genes: YPO2744

307. Hexadecenoate transport via facilitated irreversible diffusion (extracellular to periplasm) (HDCEAtexi)
   Hexadecenoate (n-C16:1) [extracellular] -> Hexadecenoate (n-C16:1) [periplasm]
   Genes: YPO2744

308. mercury (Hg+2) transport via diffusion (extracellular to periplasm) (HG2tex)
   Hg2+ [extracellular] <-> Hg2+ [periplasm]
   Genes: YPO1222

309. L-histidine transport via diffusion (extracellular to periplasm) (HIStex)
   L-Histidine [extracellular] <-> L-Histidine [periplasm]
   Genes: YPO1222

310. L-histidine transport via ABC system (periplasm) (HISabcpp), EC 3.6.3.21
   H2O [cytosol] + L-Histidine [periplasm] + ATP [cytosol] -> Phosphate [cytosol] + ADP [cytosol] + H+ [cytosol] + L-Histidine [cytosol]
   Genes: (YPO2774) and (YPO2776) and (YPO2777) and (YPO2775)

311. L-homoserineserine efflux via proton symport (HOMt2pp)
   H+ [periplasm] + L-Homoserine [cytosol] -> L-Homoserine [periplasm] + H+ [cytosol]
   Genes: YPO3831

312. L-homoserine transport via diffusion (extracellular to periplasm) (HOMtex)
   L-Homoserine [extracellular] <-> L-Homoserine [periplasm]
   Genes: YPO1222

313. 3-(3-hydroxyphenyl)propionate transport via diffusion (extracellular to periplasm) (HPPPNtex)
   3-(3-hydroxy-phenyl)propionate [extracellular] <-> 3-(3-hydroxy-phenyl)propionate [periplasm]
   Genes: YPO1222

314. 3-(3-hydroxyphenyl)propionate transport via proton symport; reversible (periplasm) (HPPPNt2rpp)
   H+ [periplasm] + 3-(3-hydroxy-phenyl)propionate [periplasm] <-> H+ [cytosol] + 3-(3-hydroxy-phenyl)propionate [cytosol]

315. proton transport via diffusion (extracellular to periplasm) (Htex)
   H+ [extracellular] <-> H+ [periplasm]
   Genes: YPO1222

316. Hexanoate transport via diffusion (extracellular to periplasm) (HXAtex)
   Hexanoate (n-C6:0) [extracellular] <-> Hexanoate (n-C6:0) [periplasm]
   Genes: YPO1222

317. Hypoxanthine transport via diffusion (extracellular to periplasm) (HYXNtex)
   Hypoxanthine [extracellular] <-> Hypoxanthine [periplasm]
   Genes: YPO1222

318. Hypoxanthine transport (periplasm) (HYXNtpp)
   Hypoxanthine [periplasm] <-> Hypoxanthine [cytosol]

319. L-idonate transport via diffusion (extracellular to periplasm) (IDONtex)
   L-Idonate [extracellular] <-> L-Idonate [periplasm]
   Genes: YPO1222

320. L-idonate transport via proton symport; reversible (periplasm) (IDONt2rpp), EC 3.6.3
   L-Idonate [periplasm] + H+ [periplasm] <-> L-Idonate [cytosol] + H+ [cytosol]

321. L-isoleucine transport via diffusion (extracellular to periplasm) (ILEtex)
   L-Isoleucine [extracellular] <-> L-Isoleucine [periplasm]
   Genes: YPO1222

322. L-isoleucine transport via ABC system (periplasm) (ILEabcpp)
   ATP [cytosol] + H2O [cytosol] + L-Isoleucine [periplasm] -> Phosphate [cytosol] + ADP [cytosol] + H+ [cytosol] + L-Isoleucine [cytosol]
   Genes: (YPO3804) and (YPO3805) and (YPO3807) and (YPO3808) and (YPO3806)

323. L-isoleucine reversible transport via proton symport (periplasm) (ILEt2rpp)
   L-Isoleucine [periplasm] + H+ [periplasm] <-> H+ [cytosol] + L-Isoleucine [cytosol]
   Genes: YPO3202

324. IMP transport via diffusion (extracellular to periplasm) (IMPtex)
   IMP [extracellular] <-> IMP [periplasm]
   Genes: YPO1222

325. Indole transport via proton symport; irreversible (periplasm) (INDOLEt2pp)
   H+ [cytosol] + Indole [cytosol] -> H+ [periplasm] + Indole [periplasm]
   Genes: YPO3132

326. Indole transport via diffusion (extracellular to periplasm) (INDOLEtex)
   Indole [extracellular] <-> Indole [periplasm]
   Genes: YPO1222

327. inositol transport via diffusion (extracellular to periplasm) (INSTtex)
   myo-Inositol [extracellular] <-> myo-Inositol [periplasm]
   Genes: YPO1222

328. isethionate transport via diffusion (extracellular to periplasm) (ISETACtex)
   Isethionic acid [extracellular] <-> Isethionic acid [periplasm]
   Genes: YPO1222

329. isethionate transport via ABC system (periplasm) (ISETACabcpp)
   Isethionic acid [periplasm] + H2O [cytosol] + ATP [cytosol] -> Isethionic acid [cytosol] + Phosphate [cytosol] + ADP [cytosol] + H+ [cytosol]
   Genes: (YPO3624) and (YPO3627) and (YPO3626)

330. potassium transport via diffusion (extracellular to periplasm) (Ktex)
   potassium [extracellular] <-> potassium [periplasm]
   Genes: YPO1222

331. Lactose transport via diffusion (extracellular to periplasm) (LCTStex)
   Lactose [extracellular] <-> Lactose [periplasm]
   Genes: YPO1222

332. Lactose transport via proton symport (periplasm) (LCTStpp)
   H+ [periplasm] + Lactose [periplasm] <-> H+ [cytosol] + Lactose [cytosol]

333. L-leucine transport via diffusion (extracellular to periplasm) (LEUtex)
   L-Leucine [extracellular] <-> L-Leucine [periplasm]
   Genes: YPO1222

334. L-leucine transport via ABC system (periplasm) (LEUabcpp)
   H2O [cytosol] + ATP [cytosol] + L-Leucine [periplasm] -> L-Leucine [cytosol] + Phosphate [cytosol] + ADP [cytosol] + H+ [cytosol]
   Genes: ((YPO3804) and (YPO3805) and (YPO3807) and (YPO3806)) or ((YPO3804) and (YPO3805) and (YPO3807) and (YPO3808) and (YPO3806))

335. L-leucine reversible transport via proton symport (periplasm) (LEUt2rpp)
   H+ [periplasm] + L-Leucine [periplasm] <-> H+ [cytosol] + L-Leucine [cytosol]
   Genes: YPO3202

336. L-lactate transport via diffusion (extracellular to periplasm) (L__LACtex)
   L-Lactate [extracellular] <-> L-Lactate [periplasm]
   Genes: YPO1222

337. L-lactate reversible transport via proton symport (periplasm) (L__LACt2rpp)
   H+ [periplasm] + L-Lactate [periplasm] <-> H+ [cytosol] + L-Lactate [cytosol]

338. L-lysine transport via diffusion (extracellular to periplasm) (LYStex)
   L-Lysine [extracellular] <-> L-Lysine [periplasm]
   Genes: YPO1222

339. L-lysine transport via ABC system (periplasm) (LYSabcpp), EC 3.6.3.21
   L-Lysine [periplasm] + H2O [cytosol] + ATP [cytosol] -> ADP [cytosol] + H+ [cytosol] + Phosphate [cytosol] + L-Lysine [cytosol]
   Genes: (YPO2776) and (YPO2777) and (YPO2775)

340. L-lysine transport out via proton antiport (cytoplasm to periplasm) (LYSt3pp)
   H+ [periplasm] + L-Lysine [cytosol] -> L-Lysine [periplasm] + H+ [cytosol]
   Genes: YPO0918

341. L-Lyxose transport via diffusion (extracellular to periplasm) (LYXtex)
   L-Lyxose [extracellular] <-> L-Lyxose [periplasm]
   Genes: YPO1222

342. L-Lyxose transport via proton symport (periplasm) (LYXt2pp)
   H+ [periplasm] + L-Lyxose [periplasm] -> L-Lyxose [cytosol] + H+ [cytosol]
   Genes: YPO0334

343. D-Malate transport via diffusion (extracellular to periplasm) (MALDtex)
   D-Malate [extracellular] <-> D-Malate [periplasm]
   Genes: YPO1222

344. D-Malate transport via proton symport (2 H) (periplasm) (MALDt2_2pp)
   2 H+ [periplasm] + D-Malate [periplasm] -> D-Malate [cytosol] + 2 H+ [cytosol]
   Genes: YPO3992

345. Malate transport via diffusion (extracellular to periplasm) (MALtex)
   L-Malate [extracellular] <-> L-Malate [periplasm]
   Genes: YPO1222

346. Malate transport via proton symport (2 H) (periplasm) (MALt2_2pp)
   2 H+ [periplasm] + L-Malate [periplasm] -> L-Malate [cytosol] + 2 H+ [cytosol]
   Genes: YPO3992

347. Malate transport via proton symport (3 H) (periplasm) (MALt2_3pp)
   3 H+ [periplasm] + L-Malate [periplasm] -> L-Malate [cytosol] + 3 H+ [cytosol]
   Genes: YPO0347

348. maltohexaose transport via diffusion (extracellular to periplasm) irreversible (MALTHXtexi)
   Maltohexaose [extracellular] -> Maltohexaose [periplasm]
   Genes: YPO3711

349. maltohexaose transport via ABC system (periplasm) (MALTHXabcpp)
   H2O [cytosol] + Maltohexaose [periplasm] + ATP [cytosol] -> Phosphate [cytosol] + ADP [cytosol] + H+ [cytosol] + Maltohexaose [cytosol]
   Genes: (YPO3714) and (YPO3715) and (YPO3716) and (YPO3712)

350. maltopentaoseMaltotriose transport via diffusion (extracellular to periplasm) irreversible (MALTPTtexi)
   Maltopentaose [extracellular] -> Maltopentaose [periplasm]
   Genes: YPO3711

351. maltopentaose transport via ABC system (periplasm) (MALTPTabcpp)
   H2O [cytosol] + Maltopentaose [periplasm] + ATP [cytosol] -> Phosphate [cytosol] + ADP [cytosol] + Maltopentaose [cytosol] + H+ [cytosol]
   Genes: (YPO3714) and (YPO3715) and (YPO3716) and (YPO3712)

352. maltoseMaltotriose transport via diffusion (extracellular to periplasm) irreversible (MALTtexi)
   Maltose [extracellular] -> Maltose [periplasm]
   Genes: YPO3711

353. maltose transport via ABC system (periplasm) (MALTabcpp), EC 3.6.3.19
   ATP [cytosol] + H2O [cytosol] + Maltose [periplasm] -> Phosphate [cytosol] + Maltose [cytosol] + H+ [cytosol] + ADP [cytosol]
   Genes: (YPO3714) and (YPO3715) and (YPO3716) and (YPO3712)

354. maltose transport via PEP:Pyr PTS (periplasm) (MALTptspp)
   Phosphoenolpyruvate [cytosol] + Maltose [periplasm] -> pyruvate [cytosol] + Maltose 6-phosphate [cytosol]
   Genes: (YPO2995) and (YPO2993)

355. Maltotriose transport via diffusion (extracellular to periplasm) irreversible (MALTTRtexi)
   Maltotriose [extracellular] -> Maltotriose [periplasm]
   Genes: YPO3711

356. Maltotriose transport via ABC system (periplasm) (MALTTRabcpp), EC 3.6.3
   H2O [cytosol] + Maltotriose [periplasm] + ATP [cytosol] -> Phosphate [cytosol] + ADP [cytosol] + H+ [cytosol] + Maltotriose [cytosol]
   Genes: (YPO3714) and (YPO3715) and (YPO3716) and (YPO3712)

357. maltotetraoseMaltotriose transport via diffusion (extracellular to periplasm) irreversible (MALTTTRtexi)
   Maltotetraose [extracellular] -> Maltotetraose [periplasm]
   Genes: YPO3711

358. maltotetraose transport via ABC system (periplasm) (MALTTTRabcpp), EC 3.6.3
   Maltotetraose [periplasm] + H2O [cytosol] + ATP [cytosol] -> Phosphate [cytosol] + ADP [cytosol] + H+ [cytosol] + Maltotetraose [cytosol]
   Genes: (YPO3714) and (YPO3715) and (YPO3716) and (YPO3712)

359. Mannose 6-phosphate transport via diffusion (extracellular to periplasm) (MAN6Ptex)
   D-Mannose 6-phosphate [extracellular] <-> D-Mannose 6-phosphate [periplasm]
   Genes: YPO1222

360. Mannose-6-phosphate transport via phosphate antiport (periplasm) (MAN6Pt6_2pp)
   2 Phosphate [cytosol] + D-Mannose 6-phosphate [periplasm] -> D-Mannose 6-phosphate [cytosol] + 2 Phosphate [periplasm]

361. 2-O-alpha-mannosyl-D-glycerate transport via diffusion (extracellular to periplasm) (MANGLYCtex)
   2(alpha-D-Mannosyl)-D-glycerate [extracellular] <-> 2(alpha-D-Mannosyl)-D-glycerate [periplasm]
   Genes: YPO1222

362. 2-O-alpha-mannosyl-D-glycerate transport via PEP:Pyr PTS (periplasm) (MANGLYCptspp)
   Phosphoenolpyruvate [cytosol] + 2(alpha-D-Mannosyl)-D-glycerate [periplasm] -> pyruvate [cytosol] + 2(alpha-D-Mannosyl-6-phosphate)-D-glycerate [cytosol]

363. D-mannose transport via diffusion (extracellular to periplasm) (MANtex)
   D-Mannose [extracellular] <-> D-Mannose [periplasm]
   Genes: YPO1222

364. D-mannose transport via PEP:Pyr PTS (periplasm) (MANptspp)
   D-Mannose [periplasm] + Phosphoenolpyruvate [cytosol] -> pyruvate [cytosol] + D-Mannose 6-phosphate [cytosol]
   Genes: (YPO1758) and (YPO1757) and (YPO1756) and (YPO2993)